Fructose and mannose metabolism in Roseburia intestinalis
Subsystem of Roseburia intestinalis L1 82 (maitevs/proyecto_redes), a genome-scale metabolic model of Roseburia intestinalis. It holds 4 reactions and 6 genes.
The model file names no subsystems; reactions are grouped by the subsystem or pathway that their identifiers have in BiGG, VMH, KEGG or MetaCyc, so a group may be only a fragment of its pathway.

1. GDP-L-Fucose Synthase, EC 1.1.1.271
   GDP-4-dehydro-6-deoxy-alpha-D-mannose(2-) + H+ + NADPH → GDP-L-fucose(2-) + NADP+  (cytosol)
   Genes: 536231.5.peg.539

2. D-Fructose-6-phosphate D-erythrose-4-phosphate-lyase
   D-Fructose 6-phosphate + phosphate → Acetyl phosphate + D-Erythrose 4-phosphate + H2O  (cytosol)
   Genes: 536231.5.peg.1089

3. Alpha-galactosidase (EC 3.2.1.22)
   H2O + Mannotriose (beta-1,4) ⇌ D-Galactose + Melibiose  (cytosol)
   Genes: 536231.5.peg.1240 or 536231.5.peg.370 or 536231.5.peg.758

4. D-Fructose 1-Phosphate D-Glyceraldehyde-3-Phosphate-Lyase, EC 4.1.2.13
   D-Fructose 1-phosphate ⇌ Dihydroxyacetone phosphate + D-Glyceraldehyde  (cytosol)
   Genes: 536231.5.peg.87